One subsystem of mutant_ilvE (IdunBurgos/SteadierCom-Case-Studies), a genome-scale metabolic model of an organism or community that the file does not name: 8 reactions and 2 genes.
The model file names no subsystems; reactions are grouped by the subsystem or pathway that their identifiers have in BiGG, VMH, KEGG or MetaCyc, so a group may be only a fragment of its pathway.

1. NADH hydratase
   H2O + NADH → (R)-NADHX  (cytosol)
   Genes: gapA (can also be spontaneous)

2. NADHX epimerase
   Adenosine 5'-(3-{5-[(2S)-5-carbamoyl-2-hydroxy-3,4-dihydropyridin-1-yl]-5-deoxy-?-D-ribofuranosyl} dihydrogen diphosphate) ⇌ (R)-NADHX  (cytosol)
   Genes: nnr

3. NADPH hydratase
   H2O + NADPH → (R)-NADPHX  (cytosol)
   Genes: gapA (can also be spontaneous)

4. NADPHX epimerase
   (R)-NADPHX ⇌ (S)-NADPHX  (cytosol)
   Genes: nnr

5. NADPHX dehydratase
   ADP + (S)-NADPHX → AMP + H+ + NADPH + Phosphate  (cytosol)
   Genes: nnr

6. NADPH hydratase
   H2O + NADPH → (S)-NADPHX  (cytosol)
   Genes: gapA (can also be spontaneous)

7. NADH hydratase
   H2O + NADH → Adenosine 5'-(3-{5-[(2S)-5-carbamoyl-2-hydroxy-3,4-dihydropyridin-1-yl]-5-deoxy-?-D-ribofuranosyl} dihydrogen diphosphate)  (cytosol)
   Genes: gapA (can also be spontaneous)

8. NADHX dehydratase
   ADP + Adenosine 5'-(3-{5-[(2S)-5-carbamoyl-2-hydroxy-3,4-dihydropyridin-1-yl]-5-deoxy-?-D-ribofuranosyl} dihydrogen diphosphate) → AMP + H+ + NADH + Phosphate  (cytosol)
   Genes: nnr

Genes: nnr, gapA

Subsystem: Metabolite Repair